Biosynthesis of siderophore group nonribosomal peptides in Listeria monocytogenes serotype 1/2a (strain 08-5923)
Subsystem of Path2Models BMID000000141212, a genome-scale metabolic model of Listeria monocytogenes serotype 1/2a (strain 08-5923). It holds 1 reaction and 2 genes.
The model assigns no subsystems; reactions are grouped by the KEGG pathway of their KEGG reaction, so a group may be only a fragment of its pathway. Arrows are two-way because the pipeline did not curate directions.

1. chorismate hydroxymutase (MNXR3070_i), EC 5.4.4.2, 5.4.99.6
   chorismate(2-) ⇌ isochorismate(2-)  (intracellular)
   Genes: LM5923_1775 or MetaCyc_GH7Z_1783_MONOMER

Genes: LM5923_1775, MetaCyc_GH7Z_1783_MONOMER